Cofactor and Prosthetic Group Biosynthesis in an organism or community that the file does not name
Subsystem of A3R16 (sirno/niche_expansion_data), a genome-scale metabolic model of an organism or community that the file does not name. It holds 154 reactions and 143 genes.
The model file names no subsystems; reactions are grouped by the subsystem or pathway that their identifiers have in BiGG, VMH, KEGG or MetaCyc, so a group may be only a fragment of its pathway.

- Chorismate + L-Glutamine → 4-amino-4-deoxychorismate + L-Glutamate in the cytosol. 4-amino-4-deoxychorismate synthase (EC 2.6.1.85), encoded by SEED_fig_6666666_304718_peg_1342 or (SEED_fig_6666666_304718_peg_1342 and SEED_fig_6666666_304718_peg_2878).
- 4-amino-4-deoxychorismate → 4-Aminobenzoate + H+ + Pyruvate in the cytosol. 4-aminobenzoate synthase (EC 4.1.3.38), encoded by SEED_fig_6666666_304718_peg_983 or SEED_fig_6666666_304718_peg_984.
- 4-Aminobenzoate + 6-hydroxymethyl-dihydropterin pyrophosphate → Dihydropteroate + Diphosphate in the cytosol. Dihydropteroate synthase (EC 2.5.1.15), encoded by SEED_fig_6666666_304718_peg_2752.
- ATP + Dihydropteroate + L-Glutamate → ADP + 7,8-Dihydrofolate + H+ + Phosphate in the cytosol. Dihydrofolate synthase (EC 6.3.2.17), encoded by SEED_fig_6666666_304718_peg_2825.
- 7,8-Dihydrofolate + H+ + NADPH ⇌ NADP+ + 5,6,7,8-Tetrahydrofolate in the cytosol. Dihydrofolate reductase (EC 1.5.1.3), encoded by SEED_fig_6666666_304718_peg_1409.
- Glyceraldehyde 3-phosphate + H+ + Pyruvate → CO2 + 1-deoxy-D-xylulose 5-phosphate in the cytosol. 1-deoxy-D-xylulose 5-phosphate synthase (EC 2.2.1.7), encoded by SEED_fig_6666666_304718_peg_4560.
- 1-deoxy-D-xylulose 5-phosphate + H+ + NADPH → 2-C-methyl-D-erythritol 4-phosphate + NADP+ in the cytosol. 1-deoxy-D-xylulose reductoisomerase (EC 1.1.1.267), encoded by SEED_fig_6666666_304718_peg_4389.
- 2-C-methyl-D-erythritol 4-phosphate + CTP + H+ → 4-(cytidine 5'-diphospho)-2-C-methyl-D-erythritol + Diphosphate in the cytosol. 2-C-methyl-D-erythritol 4-phosphate cytidylyltransferase (EC 2.7.7.60), encoded by SEED_fig_6666666_304718_peg_1418.
- 4-(cytidine 5'-diphospho)-2-C-methyl-D-erythritol + ATP → 2-phospho-4-(cytidine 5'-diphospho)-2-C-methyl-D-erythritol + ADP + H+ in the cytosol. 4-(cytidine 5'-diphospho)-2-C-methyl-D-erythritol kinase (EC 2.7.1.148), encoded by SEED_fig_6666666_304718_peg_1963.
- 2-phospho-4-(cytidine 5'-diphospho)-2-C-methyl-D-erythritol → 2-C-methyl-D-erythritol 2,4-cyclodiphosphate + CMP in the cytosol. 2-C-methyl-D-erythritol 2,4-cyclodiphosphate synthase (EC 4.6.1.12), encoded by SEED_fig_6666666_304718_peg_1417.
- 2-C-methyl-D-erythritol 2,4-cyclodiphosphate + NADH → 1-hydroxy-2-methyl-2-(E)-butenyl 4-diphosphate + H2O + NAD+ in the cytosol. 2C-methyl-D-erythritol 2,4 cyclodiphosphate dehydratase, encoded by SEED_fig_6666666_304718_peg_3946.
- H+ + 1-hydroxy-2-methyl-2-(E)-butenyl 4-diphosphate + NADH → Dimethylallyl diphosphate + H2O + NAD+ in the cytosol. 1-hydroxy-2-methyl-2-(E)-butenyl 4-diphosphate reductase (dmpp) (EC 1.17.1.2), encoded by SEED_fig_6666666_304718_peg_2229 or SEED_fig_6666666_304718_peg_863.
- Dimethylallyl diphosphate + Isopentenyl diphosphate → Geranyl diphosphate + Diphosphate in the cytosol. Dimethylallyltranstransferase (EC 2.5.1.1), encoded by SEED_fig_6666666_304718_peg_4561.
- Geranyl diphosphate + Isopentenyl diphosphate → Farnesyl diphosphate + Diphosphate in the cytosol. Geranyltranstransferase (EC 2.5.1.10), encoded by SEED_fig_6666666_304718_peg_4561.
- Farnesyl diphosphate + H2O + Protoheme → Heme O + Diphosphate in the cytosol. Heme O synthase (EC 2.5.1.-), encoded by SEED_fig_6666666_304718_peg_2110.
- Farnesyl diphosphate + 5 Isopentenyl diphosphate → All-trans-Octaprenyl diphosphate + 5 Diphosphate in the cytosol. Octaprenyl pyrophosphate synthase (EC 2.5.1.90), encoded by SEED_fig_6666666_304718_peg_1405.
- 1,4-Dihydroxy-2-naphthoate + All-trans-Octaprenyl diphosphate → 2-Demethylmenaquinone 8 + CO2 + H+ + Diphosphate in the cytosol. 1,4-dihydroxy-2-naphthoate octaprenyltransferase, no gene assigned.
- 2-Demethylmenaquinone 8 + S-Adenosyl-L-methionine → S-Adenosyl-L-homocysteine + H+ + Menaquinone 8 in the cytosol. S-adenosylmethione:2-demethylmenaquinone methyltransferase, encoded by SEED_fig_6666666_304718_peg_3121 or SEED_fig_6666666_304718_peg_4107.
- L-Aspartate + Menaquinone 8 → H+ + Iminoaspartate + Menaquinol 8 in the cytosol. L-aspartate oxidase, encoded by SEED_fig_6666666_304718_peg_3169.
- Dihydroxyacetone phosphate + Iminoaspartate → 2 H2O + Phosphate + Quinolinate in the cytosol. Quinolinate synthase (EC 2.5.1.72), encoded by SEED_fig_6666666_304718_peg_3034.
- 2 H+ + 5-Phospho-alpha-D-ribose 1-diphosphate + Quinolinate → CO2 + Nicotinate D-ribonucleotide + Diphosphate in the cytosol. Nicotinate-nucleotide diphosphorylase (carboxylating) (EC 2.4.2.19), encoded by SEED_fig_6666666_304718_peg_1680.
- 4-Hydroxybenzoate + All-trans-Octaprenyl diphosphate → 3-Octaprenyl-4-hydroxybenzoate + Diphosphate in the cytosol. Hydroxybenzoate octaprenyltransferase (EC 2.5.1.39), encoded by SEED_fig_6666666_304718_peg_3350.
- 3-Octaprenyl-4-hydroxybenzoate + H+ → 2-Octaprenylphenol + CO2 in the cytosol. Octaprenyl-hydroxybenzoate decarboxylase (EC 4.1.1.98), no gene assigned.
- 2-Octaprenylphenol + 0.5 O2 → 2-Octaprenyl-6-hydroxyphenol in the cytosol. 2-Octaprenylphenol hydroxylase, encoded by SEED_fig_6666666_304718_peg_4109.
- Farnesyl diphosphate + 8 Isopentenyl diphosphate → 8 Diphosphate + Undecaprenyl diphosphate in the cytosol. Undecaprenyl diphosphate synthase (EC 2.5.1, 2.5.1.31, 2.5.1.), encoded by SEED_fig_6666666_304718_peg_4391.
- H+ + 1-hydroxy-2-methyl-2-(E)-butenyl 4-diphosphate + NADH → H2O + Isopentenyl diphosphate + NAD+ in the cytosol. 1-hydroxy-2-methyl-2-(E)-butenyl 4-diphosphate reductase (ipdp) (EC 1.17.1.2), encoded by SEED_fig_6666666_304718_peg_2229 or SEED_fig_6666666_304718_peg_863.
- 2-C-methyl-D-erythritol 2,4-cyclodiphosphate + 2 Flavodoxin reduced + H+ → 2 Flavodoxin semi oxidized + 1-hydroxy-2-methyl-2-(E)-butenyl 4-diphosphate + H2O in the cytosol. 2C-methyl-D-erythritol 2,4 cyclodiphosphate dehydratase, encoded by (SEED_fig_6666666_304718_peg_1146 and SEED_fig_6666666_304718_peg_3946) or (SEED_fig_6666666_304718_peg_3124 and SEED_fig_6666666_304718_peg_3946).
- 1-deoxy-D-xylulose 5-phosphate + NAD+ + O-Phospho-4-hydroxy-L-threonine → CO2 + H+ + 2 H2O + NADH + Pyridoxine 5'-phosphate + Phosphate in the cytosol. Pyridoxine 5'-phosphate synthase, encoded by SEED_fig_6666666_304718_peg_71 or (SEED_fig_6666666_304718_peg_182 and SEED_fig_6666666_304718_peg_71).
- O2 + Pyridoxine 5'-phosphate → Hydrogen peroxide + Pyridoxal 5'-phosphate in the cytosol. Pyridoxine 5'-phosphate oxidase (EC 1.4.3.5), encoded by SEED_fig_6666666_304718_peg_3178.
- D-Alanine + Pyridoxal 5'-phosphate → Pyridoxamine 5'-phosphate + Pyruvate in the cytosol. D-alanine transaminase, encoded by SEED_fig_6666666_304718_peg_4544.
- H2O + O2 + Pyridoxamine 5'-phosphate → Hydrogen peroxide + Ammonium + Pyridoxal 5'-phosphate in the cytosol. Pyridoxamine 5'-phosphate oxidase (EC 1.4.3.5), encoded by SEED_fig_6666666_304718_peg_3178.
- L-Alanine + Pyridoxal 5'-phosphate → Pyridoxamine 5'-phosphate + Pyruvate in the cytosol. Alanine transaminase, encoded by SEED_fig_6666666_304718_peg_4544.
- H2O + Pyridoxal 5'-phosphate → Phosphate + Pyridoxal in the cytosol. Pyridoxal 5-phosphate phosphatase (EC 3.1.3.74), encoded by SEED_fig_6666666_304718_peg_2915.
- ATP + Pyridoxal → ADP + H+ + Pyridoxal 5'-phosphate in the cytosol. Pyridoxal kinase (EC 2.7.1.35), no gene assigned.
- ATP + L-Cysteine + 1-deoxy-D-xylulose 5-phosphate + L-Tyrosine → 4-Methyl-5-(2-phosphoethyl)-thiazole + L-Alanine + AMP + CO2 + H+ + H2O + Diphosphate + 4-Hydroxy-benzyl alcohol in the cytosol. Thiazole phosphate synthesis, encoded by SEED_fig_6666666_304718_peg_3432 or SEED_fig_6666666_304718_peg_4551 or (SEED_fig_6666666_304718_peg_2086 and SEED_fig_6666666_304718_peg_2087 and SEED_fig_6666666_304718_peg_2089) or (SEED_fig_6666666_304718_peg_2086 and SEED_fig_6666666_304718_peg_2087 and SEED_fig_6666666_304718_peg_4413) or (SEED_fig_6666666_304718_peg_2086 and SEED_fig_6666666_304718_peg_2087 and SEED_fig_6666666_304718_peg_2088 and SEED_fig_6666666_304718_peg_4413) or (SEED_fig_6666666_304718_peg_2086 and SEED_fig_6666666_304718_peg_2087 and SEED_fig_6666666_304718_peg_2726 and SEED_fig_6666666_304718_peg_4413) or (SEED_fig_6666666_304718_peg_2086 and SEED_fig_6666666_304718_peg_2087 and SEED_fig_6666666_304718_peg_2088 and SEED_fig_6666666_304718_peg_2089 and SEED_fig_6666666_304718_peg_4413) or (SEED_fig_6666666_304718_peg_2086 and SEED_fig_6666666_304718_peg_2087 and SEED_fig_6666666_304718_peg_2088 and SEED_fig_6666666_304718_peg_2726 and SEED_fig_6666666_304718_peg_4413).
- 2-Methyl-4-amino-5-hydroxymethylpyrimidine diphosphate + 4-Methyl-5-(2-phosphoethyl)-thiazole + H+ → Diphosphate + Thiamin monophosphate in the cytosol. Thiamine-phosphate diphosphorylase (EC 2.5.1.3), encoded by SEED_fig_6666666_304718_peg_2090.
- ATP + Thiamin monophosphate → ADP + Thiamine diphosphate in the cytosol. Thiamine-phosphate kinase (EC 2.7.4.16), encoded by SEED_fig_6666666_304718_peg_4551.
- ATP + Dehydroglycine + 1-deoxy-D-xylulose 5-phosphate + H+ + IscS with bound sulfur + NADPH → 4-Methyl-5-(2-phosphoethyl)-thiazole + AMP + CO2 + 2 H2O + IscS sulfur acceptor protein + NADP+ + Diphosphate in the cytosol. Thiazole phosphate synthesis, encoded by (SEED_fig_6666666_304718_peg_2086 and SEED_fig_6666666_304718_peg_4413) or (SEED_fig_6666666_304718_peg_2086 and SEED_fig_6666666_304718_peg_2088 and SEED_fig_6666666_304718_peg_4413) or (SEED_fig_6666666_304718_peg_2086 and SEED_fig_6666666_304718_peg_2726 and SEED_fig_6666666_304718_peg_4413) or (SEED_fig_6666666_304718_peg_2086 and SEED_fig_6666666_304718_peg_2088 and SEED_fig_6666666_304718_peg_2726 and SEED_fig_6666666_304718_peg_4413).
- L-Cysteine + IscS sulfur acceptor protein → L-Alanine + IscS with bound sulfur in the cytosol. ISC Cysteine desulfuration, encoded by SEED_fig_6666666_304718_peg_4413.
- [2Fe-1S] desulfurated iron-sulfur cluster + IscS with bound sulfur + IscU scaffold protein → 4 H+ + IscS sulfur acceptor protein + IscU with bound [2Fe-2S] cluster in the cytosol. ISC [2Fe-2S] regeneration, encoded by SEED_fig_6666666_304718_peg_4412 and SEED_fig_6666666_304718_peg_4413.
- FADH2 + 2 Fe2+ + 2 IscS with bound sulfur + IscU with bound [2Fe-2S] cluster → FAD + 6 H+ + 2 IscS sulfur acceptor protein + IscU with two bound [2Fe-2S] clusters in the cytosol. ISC [2Fe-2S] Synthesis II, encoded by SEED_fig_6666666_304718_peg_4412 and SEED_fig_6666666_304718_peg_4413 and SEED_fig_6666666_304718_peg_714.
- FADH2 + 2 H+ + IscU with two bound [2Fe-2S] clusters → FAD + IscU with bound [4Fe-4S] cluster in the cytosol. ISC [4Fe-4S] Reduction, encoded by SEED_fig_6666666_304718_peg_4412.
- 4 H+ + IscU with bound [4Fe-4S] cluster → [4Fe-4S] iron-sulfur cluster + IscU scaffold protein in the cytosol. ISC [4Fe-4S] Transfer, encoded by SEED_fig_6666666_304718_peg_4411 and SEED_fig_6666666_304718_peg_4412.
- [4Fe-4S] iron-sulfur cluster + 2 S-Adenosyl-L-methionine + H+ + NAD+ + Octanoate (protein bound) → [2Fe-2S] iron-sulfur cluster + 2 5'-Deoxyadenosine + 2 Fe2+ + Lipoate (protein bound) + 2 L-Methionine + NADH in the cytosol. Lipoate synthase, encoded by SEED_fig_6666666_304718_peg_2729.
- [2Fe-2S] iron-sulfur cluster + S-Adenosyl-L-methionine + Dethiobiotin → [2Fe-1S] desulfurated iron-sulfur cluster + Biotin + 5'-Deoxyadenosine + H+ + L-Methionine in the cytosol. Biotin synthase, encoded by SEED_fig_6666666_304718_peg_1974.
- [2Fe-1S] desulfurated iron-sulfur cluster + ATP + H2O + SufBCD scaffold complex + SufSE with bound sulfur → ADP + 5 H+ + Phosphate + SufBCD with bound [2Fe-2S] cluster + SufSE sulfur acceptor complex in the cytosol. SUF [2Fe-2S] regeneration, encoded by SEED_fig_6666666_304718_peg_2924.
- 4 H+ + SufBCD with bound [2Fe-2S] cluster → [2Fe-2S] iron-sulfur cluster + SufBCD scaffold complex in the cytosol. SUF [2Fe-2S] Transfer, no gene assigned.
- L-Cysteine + SufSE sulfur acceptor complex → L-Alanine + SufSE with bound sulfur in the cytosol. SUF Cysteine desulfuration, encoded by SEED_fig_6666666_304718_peg_2924.
- Dethiobiotin + 2 Sulfur ⇌ Biotin + Hydrogen sulfide in the cytosol. Biotin synthase (EC 2.8.1.6), no gene assigned.
- 5'-Deoxyadenosine + H2O → 5'-deoxyribose + Adenine in the cytosol. 5'-deoxyadenosine nuclosidase, encoded by SEED_fig_6666666_304718_peg_1287.
- Fe2+ + Protoporphyrin → 2 H+ + Protoheme in the cytosol. Ferrochelatase (EC 4.99.1.1), encoded by SEED_fig_6666666_304718_peg_556.
- Fe2+ + Sirohydrochlorin → 3 H+ + Siroheme in the cytosol. Sirohydrochlorin ferrochelatase (EC 4.99.1.4), encoded by SEED_fig_6666666_304718_peg_3917 or SEED_fig_6666666_304718_peg_626.
- 4 H+ + IscU with bound [2Fe-2S] cluster → [2Fe-2S] iron-sulfur cluster + IscU scaffold protein in the cytosol. ISC [2Fe-2S] Transfer, encoded by SEED_fig_6666666_304718_peg_4411 and SEED_fig_6666666_304718_peg_4412.
- IscS with bound sulfur + MoaD Protein with bound AMP + NADH → AMP + IscS sulfur acceptor protein + MoaD Protein with thiocarboxylate + NAD+ in the cytosol. MoaD sulfuration (nadh, assumed), encoded by SEED_fig_6666666_304718_peg_1152 and SEED_fig_6666666_304718_peg_4413.
- Cyclic pyranopterin monophosphate + Cu2+ + 2 MoaD Protein with thiocarboxylate → 5 H+ + 2 MoaD Protein with carboxylate + Molybdopterin in the cytosol. Molybdopterin synthase, encoded by SEED_fig_6666666_304718_peg_1151 and SEED_fig_6666666_304718_peg_1152.
- ATP + H+ + MoaD Protein with carboxylate → MoaD Protein with bound AMP + Diphosphate in the cytosol. Molybdopterin synthase sulfurylase, encoded by SEED_fig_6666666_304718_peg_2556 or SEED_fig_6666666_304718_peg_4455.
- ATP + H+ + Molybdopterin → Adenylated molybdopterin + Diphosphate in the cytosol. Molybdopterin adenylyltransferase (EC 2.7.7.75), encoded by SEED_fig_6666666_304718_peg_1154.
- Molybdenum cofactor + Adenylated molybdopterin → AMP + Bis-molybdenum cofactor + Cu2+ in the cytosol. Bis-molybdenum cofactor synthase, encoded by SEED_fig_6666666_304718_peg_3911.
- Bis-molybdenum cofactor + GTP + H+ → Bis-molybdopterin mono-guanine dinucleotide + Diphosphate in the cytosol. Bis-molybdopterin guanine dinucleotide synthase (single GDP), encoded by SEED_fig_6666666_304718_peg_1155.
- Bis-molybdopterin mono-guanine dinucleotide + GTP + H+ → Bis-molybdopterin guanine dinucleotide + Diphosphate in the cytosol. Bis-molybdopterin guanine dinucleotide synthase, encoded by SEED_fig_6666666_304718_peg_1155.
- 2 H+ + Molybdate + Adenylated molybdopterin → AMP + Cu2+ + H2O + Molybdenum cofactor in the cytosol. Molybdenum cofactor synthase, encoded by SEED_fig_6666666_304718_peg_3911.
- ATP + L-Cysteine + L-Glutamate → ADP + Gamma-L-Glutamyl-L-cysteine + H+ + Phosphate in the cytosol. Gamma-glutamylcysteine synthetase (EC 6.3.2.2), encoded by SEED_fig_6666666_304718_peg_4663.
- ATP + Gamma-L-Glutamyl-L-cysteine + Glycine → ADP + Reduced glutathione + H+ + Phosphate in the cytosol. Glutathione synthetase (EC 6.3.2.3), encoded by SEED_fig_6666666_304718_peg_2669.
- Formaldehyde + Reduced glutathione ⇌ Hydroxymethylglutathione in the cytosol. Formaldehyde glutathione ligase (spontaneous) (EC 4.4.1.22), spontaneous (no gene).
- Hydroxymethylglutathione + NAD+ ⇌ S-Formylglutathione + H+ + NADH in the cytosol. Formaldehyde dehydrogenase (EC 1.1.1, 1.1.1.284), encoded by SEED_fig_6666666_304718_peg_2374 or SEED_fig_6666666_304718_peg_2486 or SEED_fig_6666666_304718_peg_4231.
- S-Formylglutathione + H2O → Formate + Reduced glutathione + H+ in the cytosol. S-Formylglutathione hydralase (EC 3.1.2.12), encoded by SEED_fig_6666666_304718_peg_4232.
- Oxidized glutathione + H+ + NADPH ⇌ 2 Reduced glutathione + NADP+ in the cytosol. Glutathione oxidoreductase (EC 1.8.1.7), encoded by SEED_fig_6666666_304718_peg_4103.
- ATP + L-Glutamate + TRNA (Glu) → AMP + L-Glutamyl-tRNA(Glu) + Diphosphate in the cytosol. Glutamyl-tRNA synthetase (EC 6.1.1.24), encoded by SEED_fig_6666666_304718_peg_4290 or SEED_fig_6666666_304718_peg_528.
- L-Glutamyl-tRNA(Glu) + H+ + NADPH → L-Glutamate 1-semialdehyde + NADP+ + TRNA (Glu) in the cytosol. Glutamyl-tRNA reductase (EC 1.2.1.70), encoded by SEED_fig_6666666_304718_peg_1966.
- L-Glutamate 1-semialdehyde ⇌ 5-Amino-4-oxopentanoate in the cytosol. Glutamate-1-semialdehyde aminotransferase (EC 5.4.3.8), encoded by SEED_fig_6666666_304718_peg_1259 or SEED_fig_6666666_304718_peg_3002.
- 2 5-Amino-4-oxopentanoate → H+ + 2 H2O + Porphobilinogen in the cytosol. Porphobilinogen synthase (EC 4.2.1.24), encoded by SEED_fig_6666666_304718_peg_4116.
- H2O + 4 Porphobilinogen → Hydroxymethylbilane + 4 Ammonium in the cytosol. Hydroxymethylbilane synthase (EC 4.3.1.8), encoded by SEED_fig_6666666_304718_peg_708.
- Hydroxymethylbilane → H2O + Uroporphyrinogen III in the cytosol. Uroporphyrinogen-III synthase (EC 4.2.1.75), encoded by SEED_fig_6666666_304718_peg_707.
- 2 S-Adenosyl-L-methionine + Uroporphyrinogen III → 2 S-Adenosyl-L-homocysteine + Dihydrosirohydrochlorin + H+ in the cytosol. Uroporphyrinogen methyltransferase (EC 2.1.1.107), encoded by SEED_fig_6666666_304718_peg_3917 or SEED_fig_6666666_304718_peg_626 or SEED_fig_6666666_304718_peg_706.
- Dihydrosirohydrochlorin + NAD+ → H+ + NADH + Sirohydrochlorin in the cytosol. Sirohydrochlorin dehydrogenase (NAD) (EC 1.3.1.76), encoded by SEED_fig_6666666_304718_peg_3917 or SEED_fig_6666666_304718_peg_626.
- 4 H+ + Uroporphyrinogen III → 4 CO2 + Coproporphyrinogen III in the cytosol. Uroporphyrinogen decarboxylase (uroporphyrinogen III) (EC 4.1.1.37), encoded by SEED_fig_6666666_304718_peg_3102.
- Coproporphyrinogen III + 2 H+ + O2 → 2 CO2 + 2 H2O + Protoporphyrinogen IX in the cytosol. Coproporphyrinogen oxidase (O2 required) (EC 1.3.3.3), encoded by SEED_fig_6666666_304718_peg_3319.
- 1.5 O2 + Protoporphyrinogen IX → 3 H2O + Protoporphyrin in the cytosol. Protoporphyrinogen oxidase (aerobic) (EC 1.3.3.4), encoded by SEED_fig_6666666_304718_peg_1333 or SEED_fig_6666666_304718_peg_1968.
- 2 S-Adenosyl-L-methionine + Coproporphyrinogen III → 2 CO2 + 2 5'-Deoxyadenosine + 2 L-Methionine + Protoporphyrinogen IX in the cytosol. Oxygen Independent coproporphyrinogen-III oxidase (EC 1.3.99.22), encoded by SEED_fig_6666666_304718_peg_1749.
- L-Glutamate + 2-Oxo-3-hydroxy-4-phosphobutanoate ⇌ 2-Oxoglutarate + O-Phospho-4-hydroxy-L-threonine in the cytosol. O-Phospho-4-hydroxy-L-threonine:2-oxoglutarate aminotransferase (EC 2.6.1.52), encoded by SEED_fig_6666666_304718_peg_2232.
- H2O + O-Phospho-4-hydroxy-L-threonine → 4-Hydroxy-L-threonine + Phosphate in the cytosol. 4-Hydroxy-L-threonine synthase (EC 4.2.3.1), encoded by SEED_fig_6666666_304718_peg_406.
- 4-Hydroxy-L-threonine + ATP → ADP + H+ + O-Phospho-4-hydroxy-L-threonine in the cytosol. 4-Hydroxy-L-threonine kinase (EC 2.7.1), encoded by SEED_fig_6666666_304718_peg_407.
- 2-Demethylmenaquinol 8 + S-Adenosyl-L-methionine → S-Adenosyl-L-homocysteine + H+ + Menaquinol 8 in the cytosol. S-adenosylmethione:2-demthylmenaquinole methyltransferase (menaquinone 8) (EC 2.1.1.163), encoded by SEED_fig_6666666_304718_peg_4107.
- 5-amino-1-(5-phospho-D-ribosyl)imidazole + H2O → 4-Amino-2-methyl-5-phosphomethylpyrimidine + 2 Formate + 4 H+ in the cytosol. 4-amino-2-methyl-5-phosphomethylpyrimidine synthetase, encoded by SEED_fig_6666666_304718_peg_2091.
- 4-Amino-2-methyl-5-phosphomethylpyrimidine + ATP → 2-Methyl-4-amino-5-hydroxymethylpyrimidine diphosphate + ADP in the cytosol. Phosphomethylpyrimidine kinase (EC 2.7.4.7), no gene assigned.
- 5-amino-1-(5-phospho-D-ribosyl)imidazole + H2O + NAD+ → 4-Amino-2-methyl-5-phosphomethylpyrimidine + 2 Formate + 3 H+ + NADH in the cytosol. 4-amino-2-methyl-5-phosphomethylpyrimidine synthetase, encoded by SEED_fig_6666666_304718_peg_2091.
- L-Aspartate + H+ → Beta-Alanine + CO2 in the cytosol. Aspartate 1-decarboxylase (EC 4.1.1.15), encoded by SEED_fig_6666666_304718_peg_522.
- Beta-Alanine + ATP + (R)-Pantoate → AMP + H+ + (R)-Pantothenate + Diphosphate in the cytosol. Pantothenate synthase (EC 6.3.2.1), encoded by SEED_fig_6666666_304718_peg_523.
- ATP + (R)-Pantothenate → D-4'-Phosphopantothenate + ADP + H+ in the cytosol. Pantothenate kinase (EC 2.7.1.33), encoded by SEED_fig_6666666_304718_peg_4022.
- D-4'-Phosphopantothenate + CTP + L-Cysteine → N-((R)-4-Phosphopantothenoyl)-L-cysteine + CMP + H+ + Diphosphate in the cytosol. Phosphopantothenate-cysteine ligase (EC 6.3.2.5), encoded by SEED_fig_6666666_304718_peg_3371.
- N-((R)-4-Phosphopantothenoyl)-L-cysteine + H+ → CO2 + Pantetheine 4'-phosphate in the cytosol. Phosphopantothenoylcysteine decarboxylase (EC 4.1.1.36), encoded by SEED_fig_6666666_304718_peg_3371.
- ATP + H+ + Pantetheine 4'-phosphate → Dephospho-CoA + Diphosphate in the cytosol. Pantetheine-phosphate adenylyltransferase (EC 2.7.7.3), encoded by SEED_fig_6666666_304718_peg_3365.
- ATP + Dephospho-CoA → ADP + CoA + H+ in the cytosol. Dephospho-CoA kinase (EC 2.7.1.24), encoded by SEED_fig_6666666_304718_peg_1684.
- L-Aspartate + Ubiquinone-8 → H+ + Iminoaspartate + Ubiquinol-8 in the cytosol. L-aspartate oxidase, encoded by SEED_fig_6666666_304718_peg_3169.
- L-Aspartate + Fumarate → H+ + Iminoaspartate + Succinate in the cytosol. L-aspartate oxidase (EC 1.5.99), encoded by SEED_fig_6666666_304718_peg_3169.
- L-Aspartate + O2 → H+ + Hydrogen peroxide + Iminoaspartate in the cytosol. L-aspartate oxidase (EC 1.4.3.16), encoded by SEED_fig_6666666_304718_peg_3169.
- L-Cysteine + Dethiobiotin → L-Alanine + Biotin + 2 H+ in the cytosol. Biotin synthase (ala-L producing), encoded by SEED_fig_6666666_304718_peg_1974.
- S-Adenosyl-L-methionine + Dethiobiotin + Sulfur → Biotin + 5'-Deoxyadenosine + H+ + L-Methionine in the cytosol. Biotin synthase (EC 2.8.1.6), encoded by SEED_fig_6666666_304718_peg_1974.
- ATP + Cobinamide + H+ ⇌ Adenosyl cobinamide + Inorganic triphosphate in the cytosol. Cobinamide adenyltransferase (EC 2.5.1.17), encoded by SEED_fig_6666666_304718_peg_3858.
- ATP + Cob(I)alamin + H+ ⇌ Adenosylcobalamin + Inorganic triphosphate in the cytosol. Cob(I)alamin adenosyltransferase (EC 2.5.1.17), encoded by SEED_fig_6666666_304718_peg_3858.
- ATP + Cobinamide + H2O → Adenosyl cobinamide + Phosphate + Diphosphate in the cytosol. Cobinamide adenyltransferase, encoded by SEED_fig_6666666_304718_peg_3858.
- ATP + Cob(I)alamin + H2O → Adenosylcobalamin + Phosphate + Diphosphate in the cytosol. Cob(I)alamin adenosyltransferase (EC 2.5.1.17), encoded by SEED_fig_6666666_304718_peg_3858.
- Chorismate → 4-Hydroxybenzoate + Pyruvate in the cytosol. Chorismate pyruvate lyase (EC 4.1.3.40), encoded by SEED_fig_6666666_304718_peg_3351.
- GTP + H2O → Cyclic pyranopterin monophosphate + Diphosphate in the cytosol. Cyclic pyranopterin monophosphate synthase (EC 4.1.99.18), encoded by SEED_fig_6666666_304718_peg_1153 and SEED_fig_6666666_304718_peg_1156.
- D-Ribulose 5-phosphate → 3,4-dihydroxy-2-butanone 4-phosphate + Formate + H+ in the cytosol. 3,4-Dihydroxy-2-butanone-4-phosphate synthase (EC 4.1.99.12), encoded by SEED_fig_6666666_304718_peg_4548.
- 4-(1-D-Ribitylamino)-5-aminouracil + 3,4-dihydroxy-2-butanone 4-phosphate → 6,7-Dimethyl-8-(1-D-ribityl)lumazine + 2 H2O + Phosphate in the cytosol. Riboflavin synthase (EC 2.5.1.78), encoded by SEED_fig_6666666_304718_peg_4549.
- 2 6,7-Dimethyl-8-(1-D-ribityl)lumazine → 4-(1-D-Ribitylamino)-5-aminouracil + Riboflavin in the cytosol. Riboflavin synthase (EC 2.5.1.9), encoded by SEED_fig_6666666_304718_peg_4547 or SEED_fig_6666666_304718_peg_4549.
- H+ + NADPH + Riboflavin → NADP+ + Reduced riboflavin in the cytosol. Flavin reductase (EC 1.5.1.41), encoded by SEED_fig_6666666_304718_peg_2357 or SEED_fig_6666666_304718_peg_3153 or SEED_fig_6666666_304718_peg_4769 or (SEED_fig_6666666_304718_peg_3153 and SEED_fig_6666666_304718_peg_3154).
- H+ + NADH + Riboflavin → NAD+ + Reduced riboflavin in the cytosol. Flavin reductase (NAD) (EC 1.5.1.41), encoded by SEED_fig_6666666_304718_peg_2357 or SEED_fig_6666666_304718_peg_4769.
- ATP + Riboflavin → ADP + FMN + H+ in the cytosol. Riboflavin kinase (EC 2.7.1.26), encoded by SEED_fig_6666666_304718_peg_4049 or SEED_fig_6666666_304718_peg_859.
- ATP + FMN + H+ → FAD + Diphosphate in the cytosol. FMN adenylyltransferase (EC 2.7.7.2), encoded by SEED_fig_6666666_304718_peg_859.
- FMN + H+ + NADH → Reduced FMN + NAD+ in the cytosol. FMN reductase (EC 1.5.1.42), encoded by SEED_fig_6666666_304718_peg_1900 or SEED_fig_6666666_304718_peg_4769.
- FMN + H+ + NADPH → Reduced FMN + NADP+ in the cytosol. FMN reductase (EC 1.5.1.39), encoded by SEED_fig_6666666_304718_peg_3153 or SEED_fig_6666666_304718_peg_4769 or (SEED_fig_6666666_304718_peg_3153 and SEED_fig_6666666_304718_peg_3154).
- 2,3-dihydroxybenzoylserine + H2O → 2,3-Dihydroxybenzoate + H+ + L-Serine in the cytosol. 2 3 dihydroxybenzoylserine hydrolase, no gene assigned.
- 2,3-Dihydroxybenzoate + ATP + H+ → (2,3-Dihydroxybenzoyl)adenylate + Diphosphate in the cytosol. 2,3-dihydroxybenzoate adenylate synthase (EC 2.7.7.58), encoded by SEED_fig_6666666_304718_peg_658.
- 3 (2,3-Dihydroxybenzoyl)adenylate + 3 L-seryl-AMP → 6 AMP + Enterochelin + 9 H+ in the cytosol. Enterochelin synthase, no gene assigned.
- 2,3-Dihydroxybenzoate + ATP → (2,3-Dihydroxybenzoyl)adenylate + Diphosphate in the cytosol. 2,3-dihydroxybenzoate adenylate synthase (EC 2.7.7.58), encoded by SEED_fig_6666666_304718_peg_658.
- ATP + H+ + L-Serine ⇌ Diphosphate + L-seryl-AMP in the cytosol. (L-seryl)adenylate synthase, no gene assigned.
- ATP + 1-deoxy-D-xylulose → ADP + 1-deoxy-D-xylulose 5-phosphate + H+ in the cytosol. 1-Deoxy-D-xylulose kinase (EC 2.7.1), encoded by SEED_fig_6666666_304718_peg_1466.
- D-Erythrose 4-phosphate + H2O + NAD+ ⇌ 4-Phospho-D-erythronate + 2 H+ + NADH in the cytosol. Erythrose 4-phosphate dehydrogenase (EC 1.2.1.72), encoded by SEED_fig_6666666_304718_peg_1714 or SEED_fig_6666666_304718_peg_3771.
- 4-Phospho-D-erythronate + NAD+ ⇌ H+ + NADH + 2-Oxo-3-hydroxy-4-phosphobutanoate in the cytosol. Erythronate 4-phosphate (4per) dehydrogenase (EC 1.1.1.290), encoded by SEED_fig_6666666_304718_peg_1654.
- FAD + H+ + NADH → FADH2 + NAD+ in the cytosol. FAD reductase (EC 1.5.1.45), encoded by SEED_fig_6666666_304718_peg_4769.
- FAD + H+ + NADPH → FADH2 + NADP+ in the cytosol. FAD reductase (EC 1.5.1.45), encoded by SEED_fig_6666666_304718_peg_3153 or (SEED_fig_6666666_304718_peg_3153 and SEED_fig_6666666_304718_peg_3154).
- FADH2 + 2 Fe3+ → FAD + 2 Fe2+ + 2 H+ in the cytosol. Fe(III) reduction, encoded by SEED_fig_6666666_304718_peg_4769.
- ATP + GDP → AMP + H+ + Guanosine 3',5'-bis(diphosphate) in the cytosol. GDP diphosphokinase (EC 2.7.6.5), encoded by SEED_fig_6666666_304718_peg_180 or SEED_fig_6666666_304718_peg_717.
- H2O + Guanosine 3',5'-bis(diphosphate) → GDP + Diphosphate in the cytosol. Guanosine-3',5'-bis(diphosphate) 3'-diphosphatase (EC 3.1.7.2), encoded by SEED_fig_6666666_304718_peg_717.
- Reduced glutathione + H2O → Cys-Gly + L-Glutamate in the periplasm. Glutathione hydralase (periplasmic) (EC 3.4.19, 3.4.19.13), encoded by SEED_fig_6666666_304718_peg_2719.
- GTP + H2O → 2-Amino-4-hydroxy-6-(erythro-1,2,3-trihydroxypropyl)dihydropteridine triphosphate + Formate + H+ in the cytosol. GTP cyclohydrolase I (EC 3.5.4.16), encoded by SEED_fig_6666666_304718_peg_1331.
- 2-Amino-4-hydroxy-6-(erythro-1,2,3-trihydroxypropyl)dihydropteridine triphosphate + H2O → Dihydroneopterin monophosphate + H+ + Diphosphate in the cytosol. Dihydroneopterin triphosphate pyrophosphatase (EC 3.6.1.67), encoded by SEED_fig_6666666_304718_peg_1023 or SEED_fig_6666666_304718_peg_114 or SEED_fig_6666666_304718_peg_1425 or SEED_fig_6666666_304718_peg_3143 or SEED_fig_6666666_304718_peg_4365.
- Dihydroneopterin monophosphate + H2O → Dihydroneopterin + Phosphate in the cytosol. Dihydroneopterin monophosphate dephosphorylase (EC 3.6.1.-), encoded by SEED_fig_6666666_304718_peg_1023 or SEED_fig_6666666_304718_peg_1425 or SEED_fig_6666666_304718_peg_2912 or SEED_fig_6666666_304718_peg_3143.
- Dihydroneopterin ⇌ 6-hydroxymethyl dihydropterin + Glycolaldehyde in the cytosol. Dihydroneopterin aldolase reversible (EC 4.1.2.25), encoded by SEED_fig_6666666_304718_peg_45.
- 6-hydroxymethyl dihydropterin + ATP → 6-hydroxymethyl-dihydropterin pyrophosphate + AMP + H+ in the cytosol. 6-hydroxymethyl-dihydropterin pyrophosphokinase (EC 2.7.6.3), encoded by SEED_fig_6666666_304718_peg_526.
- GTP + 3 H2O → 2,5-Diamino-6-(ribosylamino)-4-(3H)-pyrimidinone 5'-phosphate + Formate + 2 H+ + Diphosphate in the cytosol. GTP cyclohydrolase II (25drapp) (EC 3.5.4.25), encoded by SEED_fig_6666666_304718_peg_1263.
- 2,5-Diamino-6-(ribosylamino)-4-(3H)-pyrimidinone 5'-phosphate + H+ + H2O → 5-Amino-6-(5'-phosphoribosylamino)uracil + Ammonium in the cytosol. Diaminohydroxyphosphoribosylaminopryrimidine deaminase (25drapp) (EC 3.5.4.26), encoded by SEED_fig_6666666_304718_peg_4546.
- 5-Amino-6-(5'-phosphoribosylamino)uracil + H+ + NADPH → 5-Amino-6-(5'-phosphoribitylamino)uracil + NADP+ in the cytosol. 5-amino-6-(5-phosphoribosylamino)uracil reductase (EC 1.1.1.193), encoded by SEED_fig_6666666_304718_peg_4546.
- 5-Amino-6-(5'-phosphoribitylamino)uracil + H2O → 4-(1-D-Ribitylamino)-5-aminouracil + Phosphate in the cytosol. Pyrimidine phosphatase (EC 3.1.3.-), no gene assigned.
- ATP + GTP → AMP + Guanosine 3'-diphosphate 5'-triphosphate + H+ in the cytosol. GTP diphosphokinase (EC 2.7.6.5), encoded by SEED_fig_6666666_304718_peg_180.
- Guanosine 3'-diphosphate 5'-triphosphate + H2O → GTP + Diphosphate in the cytosol. Guanosine 3'-diphosphate 5'-triphosphate 3'-diphosphatase (EC 3.1.7.2), encoded by SEED_fig_6666666_304718_peg_717.
- Guanosine 3'-diphosphate 5'-triphosphate + H2O → H+ + Phosphate + Guanosine 3',5'-bis(diphosphate) in the cytosol. Guanosine-5'-triphosphate,3'-diphosphate diphosphatase (EC 3.6.1.40), encoded by SEED_fig_6666666_304718_peg_1720 or SEED_fig_6666666_304718_peg_4117.
- 4-Amino-5-hydroxymethyl-2-methylpyrimidine + ATP → 4-Amino-2-methyl-5-phosphomethylpyrimidine + ADP + H+ in the cytosol. Hydroxymethylpyrimidine kinase (ATP) (EC 2.7.1.49), encoded by SEED_fig_6666666_304718_peg_2932.
- Chorismate ⇌ Isochorismate in the cytosol. Isochorismate synthase (EC 5.4.4.2), no gene assigned.
- H+ + Octanoyl-ACP (n-C8:0ACP) → Acyl carrier protein + Octanoate (protein bound) in the cytosol. Lipoyl(octanoyl) transferase, encoded by SEED_fig_6666666_304718_peg_2730.
- 3-Methyl-2-oxobutanoate + H2O + 5,10-Methylenetetrahydrofolate → 2-Dehydropantoate + 5,6,7,8-Tetrahydrofolate in the cytosol. 3-methyl-2-oxobutanoate hydroxymethyltransferase (EC 2.1.2.11), encoded by SEED_fig_6666666_304718_peg_524.
- 2-Dehydropantoate + H+ + NADPH → NADP+ + (R)-Pantoate in the cytosol. 2-dehydropantoate 2-reductase (EC 1.1.1.169), encoded by SEED_fig_6666666_304718_peg_2082 or SEED_fig_6666666_304718_peg_2929 or SEED_fig_6666666_304718_peg_333 or SEED_fig_6666666_304718_peg_4660.
- H2O + NAD+ → AMP + 2 H+ + NMN in the cytosol. NAD diphosphatase (EC 3.6.1.9), encoded by SEED_fig_6666666_304718_peg_2935 or SEED_fig_6666666_304718_peg_3104.
- ATP + H+ + NMN → NAD+ + Diphosphate in the cytosol. Nicotinamide-nucleotide adenylyltransferase (EC 2.7.7.18), encoded by SEED_fig_6666666_304718_peg_2740 or SEED_fig_6666666_304718_peg_414.
- ATP + NAD+ → ADP + H+ + NADP+ in the cytosol. NAD kinase (EC 2.7.1.23), encoded by SEED_fig_6666666_304718_peg_2432.
- ATP + Deamino-NAD+ + Ammonium → AMP + H+ + NAD+ + Diphosphate in the cytosol. NAD synthase (nh3) (EC 6.3.1.5), encoded by SEED_fig_6666666_304718_peg_803.
- H2O + NMN → Phosphate + N Ribosylnicotinamide C11H15N2O5 in the extracellular space. Nmn hydrolysis (EC 3.1.3.5), encoded by SEED_fig_6666666_304718_peg_3154.
- ATP + N Ribosylnicotinamide C11H15N2O5 → ADP + H+ + NMN in the cytosol. Ribosylnicotinamide kinase (EC 2.7.1.22), encoded by SEED_fig_6666666_304718_peg_4044.
- 2-Succinyl-6-hydroxy-2,4-cyclohexadiene-1-carboxylate → H2O + O-Succinylbenzoate in the cytosol. O-succinylbenzoate-CoA synthase (EC 4.2.1.113), encoded by SEED_fig_6666666_304718_peg_4316.
- ATP + CoA + O-Succinylbenzoate → AMP + Diphosphate + O-Succinylbenzoyl-CoA in the cytosol. O-succinylbenzoate-CoA ligase (EC 6.2.1.26), encoded by SEED_fig_6666666_304718_peg_1511 or SEED_fig_6666666_304718_peg_3805.
- O-Succinylbenzoyl-CoA → CoA + 1,4-Dihydroxy-2-naphthoate in the cytosol. Naphthoate synthase (EC 4.1.3.36), encoded by SEED_fig_6666666_304718_peg_946.
- S-Adenosyl-L-methionine + NADPH + L-Tyrosine → P-Cresol + 5'-Deoxyadenosine + Dehydroglycine + H+ + L-Methionine + NADP+ in the cytosol. Tyrosine lyase (EC 4.1.99.19), encoded by SEED_fig_6666666_304718_peg_2087.